ModelinRefCondition_acald (SystemsBioinformatics/cbmpy): Purine and Pyrimidine Biosynthesis
Organism: an organism or community that the file does not name
17 reactions.
The model file names no subsystems; reactions are grouped by the subsystem or pathway that their identifiers have in BiGG, VMH, KEGG or MetaCyc, so a group may be only a fragment of its pathway.

- ATP + H2O + L-Glutamine + UTP -> ADP + 2 H+ + Phosphate + L-Glutamate + CTP in the cytosol. CTP synthase (glutamine) (EC 6.3.4.2), no gene assigned.
- L-Aspartate + Carbamoyl phosphate -> H+ + Phosphate + N-Carbamoyl-L-aspartate in the cytosol. aspartate carbamoyltransferase (EC 2.1.3.2), no gene assigned.
- H2O + (S)-Dihydroorotate <-> H+ + N-Carbamoyl-L-aspartate in the cytosol. dihydroorotase (EC 3.5.2.3), no gene assigned.
- (S)-2-[5-Amino-1-(5-phospho-D-ribosyl)imidazole-4-carboxamido]succinate <-> 5-Amino-1-(5-Phospho-D-ribosyl)imidazole-4-carboxamide + Fumarate in the cytosol. adenylosuccinate lyase (EC 4.3.2.2), no gene assigned.
- 5-Amino-1-(5-Phospho-D-ribosyl)imidazole-4-carboxamide + 10-Formyltetrahydrofolate <-> 5-Formamido-1-(5-phospho-D-ribosyl)imidazole-4-carboxamide + 5,6,7,8-Tetrahydrofolate in the cytosol. phosphoribosylaminoimidazolecarboxamide formyltransferase (EC 2.1.2.3), no gene assigned.
- H2O + IMP <-> 5-Formamido-1-(5-phospho-D-ribosyl)imidazole-4-carboxamide in the cytosol. IMP cyclohydrolase (EC 2.1.2.3, 3.5.4.10), no gene assigned.
- 10-Formyltetrahydrofolate + N1-(5-Phospho-D-ribosyl)glycinamide <-> H+ + 5,6,7,8-Tetrahydrofolate + N2-Formyl-N1-(5-phospho-D-ribosyl)glycinamide in the cytosol. phosphoribosylglycinamide formyltransferase (EC 2.1.2.2), no gene assigned.
- ATP + H2O + L-Glutamine + N2-Formyl-N1-(5-phospho-D-ribosyl)glycinamide -> ADP + H+ + Phosphate + L-Glutamate + 2-(Formamido)-N1-(5-phospho-D-ribosyl)acetamidine in the cytosol. phosphoribosylformylglycinamidine synthase (EC 6.3.5.3), no gene assigned.
- ATP + 2-(Formamido)-N1-(5-phospho-D-ribosyl)acetamidine -> ADP + 2 H+ + Phosphate + 5-amino-1-(5-phospho-D-ribosyl)imidazole in the cytosol. phosphoribosylaminoimidazole synthase (EC 6.3.3.1), no gene assigned.
- N6-(1,2-Dicarboxyethyl)-AMP <-> AMP + Fumarate in the cytosol. adenylsuccinate lyase (EC 4.3.2.2), no gene assigned.
- NAD+ + H2O + IMP -> H+ + NADH + Xanthosine 5'-phosphate in the cytosol. IMP dehydrogenase (EC 1.1.1.205), no gene assigned.
- ATP + Ammonium + Xanthosine 5'-phosphate -> 2 H+ + Diphosphate + AMP + GMP in the cytosol. GMP synthase (EC 6.3.5.2), no gene assigned.
- ATP + H2O + L-Glutamine + Xanthosine 5'-phosphate -> 2 H+ + Diphosphate + L-Glutamate + AMP + GMP in the cytosol. GMP synthase (EC 6.3.5.2), no gene assigned.
- GTP + L-Aspartate + IMP -> 2 H+ + Phosphate + N6-(1,2-Dicarboxyethyl)-AMP + GDP in the cytosol. adenylosuccinate synthase (EC 6.3.4.4), no gene assigned.
- H+ + Orotidine 5'-phosphate -> CO2 + UMP in the cytosol. orotidine-5'-phosphate decarboxylase (EC 4.1.1.23), no gene assigned.
- Diphosphate + Orotidine 5'-phosphate <-> 5-Phospho-alpha-D-ribose 1-diphosphate + Orotate in the cytosol. orotate phosphoribosyltransferase (EC 2.4.2.10), no gene assigned.
- H2O + L-Glutamine + 5-Phospho-alpha-D-ribose 1-diphosphate -> Diphosphate + L-Glutamate + 5-Phospho-beta-D-ribosylamine in the cytosol. glutamine phosphoribosyldiphosphate amidotransferase (EC 2.4.2.14), no gene assigned.